# Sulfur cycle - Xanthomonas sacchari
KEGG pathway xsa01320
Organism: Xanthomonas sacchari (Prokaryotes > Bacteria > other Gammaproteobacteria > Xanthomonas)
Projected from a reference pathway through KEGG orthologs, so not all of it need apply to this organism.
Class: Pathway map

Assimilatory sulfate reduction, sulfate => H2S (module M00176, complete in this genome):
(1) Sulfate => Adenylyl sulfate. ATP + Sulfate <=> Diphosphate + Adenylyl sulfate (R00529, EC 2.7.7.4). Catalysed by bifunctional enzyme CysN/CysC: SB85_18070; sulfate adenylyltransferase subunit 2: SB85_18065.
(2) Adenylyl sulfate => 3'-Phosphoadenylyl sulfate. ATP + Adenylyl sulfate <=> ADP + 3'-Phosphoadenylyl sulfate (R00509, EC 2.7.1.25). Catalysed by bifunctional enzyme CysN/CysC: SB85_18070.
(3) 3'-Phosphoadenylyl sulfate => Sulfite. Thioredoxin + 3'-Phosphoadenylyl sulfate <=> Thioredoxin disulfide + Sulfite + Adenosine 3',5'-bisphosphate (R02021, EC 1.8.4.8). Catalysed by phosphoadenosine phosphosulfate reductase: SB85_18050.
(4) Sulfite => Hydrogen sulfide. Hydrogen sulfide + 3 NADP+ + 3 H2O <=> Sulfite + 3 NADPH + 3 H+ (R00858, EC 1.8.1.2). Catalysed by sulfite reductase (NADPH) flavoprotein alpha-component: SB85_14385, SB85_18060; sulfite reductase (NADPH) hemoprotein beta-component: SB85_18055.

Further reactions:
* Hydrogen sulfide => L-Cysteine. O-Acetyl-L-serine + Hydrogen sulfide <=> L-Cysteine + Acetate (R00897, EC 2.5.1.47). Catalysed by cysteine synthase: SB85_09855, SB85_14495, SB85_18005.

Modules complete in this genome:
* Assimilatory sulfate reduction, sulfate => H2S (M00176)
